iCT646 (ModelSEED/ModelSEEDDatabase): Arginine and Proline Metabolism
Organism: an organism or community that the file does not name
33 reactions and 21 genes.

1. carbamoyl-phosphate synthase arginine specific, EC 6.3.5.5
   H2O + 2 ATP + L-Glutamine + Bicarbonate → 2 H+ + Phosphate + L-Glutamate + 2 ADP + Carbamoyl phosphate  (cytoplasm)
   Genes: (CTRG_00199 and CTRG_00953) or CTRG_03135

2. ornithine carbamoyltransferase, irreversible, EC 2.1.3.3
   Ornithine + Carbamoyl phosphate → H+ + Phosphate + L-Citrulline  (cytoplasm)
   Genes: CTRG_05401

3. argininosuccinate synthase, reversible, EC 6.3.4.5
   ATP + L-Aspartate + L-Citrulline ⇌ H+ + AMP + Diphosphate + N(omega)-(L-Arginino)succinate  (cytoplasm)
   Genes: CTRG_01005

4. argininosuccinate lyase, EC 4.3.2.1
   N(omega)-(L-Arginino)succinate ⇌ Fumarate + L-Arginine  (cytoplasm)
   Genes: CTRG_05176

5. arginase, EC 3.5.3.1
   H2O + L-Arginine → Urea + Ornithine  (cytoplasm)
   Genes: CTRG_06030

6. Ornithine Decarboxylase, EC 4.1.1.17
   H+ + Ornithine → CO2 + Putrescine  (cytoplasm)
   Genes: CTRG_04383

7. spermidine synthase, EC 2.5.1.16
   S-Adenosylmethioninamine + Putrescine → H+ + Spermidine + 5-Methylthioadenosine  (cytoplasm)
   Genes: CTRG_01762

8. deoxyhypusine synthase, cytosolic/mitochondrial, EC 2.5.1.46
   H2O [cytoplasm] + Ubiquinone-6 [mitochondrion] + Spermidine [cytoplasm] → 4-Aminobutanal [cytoplasm] + Ubiquinol-6 [mitochondrion] + 1,3-Diaminopropane [cytoplasm]
   Genes: CTRG_02401

9. spermine synthase, EC 2.5.1.16
   S-Adenosylmethioninamine + Spermidine → H+ + Spermine + 5-Methylthioadenosine  (cytoplasm)
   Genes: CTRG_01762

10. ornithine transaminase, EC 2.6.1.13
   2-Oxoglutarate + Ornithine → L-Glutamate + L-Glutamate 5-semialdehyde  (cytoplasm)
   Genes: CTRG_00013

11. L-glutamate 5-semialdehyde dehydratase, reversible
   L-Glutamate 5-semialdehyde ⇌ H+ + H2O + 1-Pyrroline-5-carboxylate  (cytoplasm)

12. pyrroline-5-carboxylate reductase, EC 1.5.1.2
   2 H+ + NADPH + 1-Pyrroline-5-carboxylate → NADP+ + L-Proline  (cytoplasm)
   Genes: CTRG_00127

13. glutamate 5-kinase, EC 2.7.2.11
   ATP + L-Glutamate → ADP + L-Glutamate 5-phosphate  (cytoplasm)
   Genes: CTRG_05787

14. glutamate-5-semialdehyde dehydrogenase, EC 1.2.1.41
   H+ + NADPH + L-Glutamate 5-phosphate → Phosphate + NADP+ + L-Glutamate 5-semialdehyde  (cytoplasm)
   Genes: CTRG_05627

15. glutamate-5-semialdehyde dehydrogenase, EC 1.2.1.41
   H+ + NADH + L-Glutamate 5-phosphate → Phosphate + NAD+ + L-Glutamate 5-semialdehyde  (cytoplasm)
   Genes: CTRG_05627

16. carbamoyl-phosphate synthase arginine specific, mitochondrial precursor, EC 6.3.5.5
   H2O + 2 ATP + Bicarbonate + gln-L → 2 H+ + 2 ADP + L-Glutamate + Phosphate + cbp  (mitochondrion)
   Genes: CTRG_00199 and CTRG_00953

17. N-acteylglutamate synthase, mitochondrial, EC 2.3.1.1
   Acetyl-CoA + L-Glutamate ⇌ H+ + CoA + N-Acetyl-L-glutamate  (mitochondrion)
   Genes: CTRG_04530 or CTRG_05048

18. acetylglutamate kinase, mitochondrial, EC 2.7.2.8
   N-Acetyl-L-glutamate + ATP ⇌ N-Acetyl-L-glutamyl 5-phosphate + ADP  (mitochondrion)
   Genes: CTRG_03432

19. N-acetyl-g-glutamyl-phosphate reductase, irreversible, mitochondrial, EC 2.7.2.8
   H+ + N-Acetyl-L-glutamyl 5-phosphate + NADPH → N-Acetyl-L-glutamate 5-semialdehyde + NADP+ + Phosphate  (mitochondrion)
   Genes: CTRG_03432

20. acteylornithine transaminase, irreversible, mitochondrial, EC 2.6.1.11
   L-Glutamate + N-Acetyl-L-glutamate 5-semialdehyde → N2-Acetyl-L-ornithine + 2-Oxoglutarate  (mitochondrion)
   Genes: CTRG_02210

21. ornithine transacetylase, irreversible, mitochondrial, EC 2.3.1.1
   L-Glutamate + N2-Acetyl-L-ornithine → N-Acetyl-L-glutamate + Ornithine  (mitochondrion)
   Genes: CTRG_05048

22. L-erythro-4-Hydroxyglutamate:2-oxoglutarate aminotransferase, mitochondrial, EC 2.6.1.1
   L-erythro-4-Hydroxyglutamate + 2-Oxoglutarate → 4-Hydroxy-2-oxoglutarate + L-Glutamate  (mitochondrion)
   Genes: CTRG_02668

23. L-erythro-4-Hydroxyglutamate:2-oxoglutarate aminotransferase, EC 2.6.1.1
   2-Oxoglutarate + L-erythro-4-Hydroxyglutamate → 4-Hydroxy-2-oxoglutarate + L-Glutamate  (cytoplasm)
   Genes: CTRG_02668

24. L-erythro-4-Hydroxyglutamate:2-oxoglutarate aminotransferase, peroxisomal, EC 2.6.1.1
   2-Oxoglutarate + L-erythro-4-Hydroxyglutamate → 4-Hydroxy-2-oxoglutarate + L-Glutamate  (peroxisome)
   Genes: CTRG_02668

25. L-glutamate 5-semialdehyde dehydratase, reversible, mitochondrial
   L-Glutamate 5-semialdehyde ⇌ H+ + H2O + 1-Pyrroline-5-carboxylate  (mitochondrion)

26. L-hydroxyproline reductase (NAD), EC 1.5.1.2
   2 H+ + NADH + L-1-Pyrroline-3-hydroxy-5-carboxylate → NAD+ + trans-4-Hydroxy-L-proline  (cytoplasm)
   Genes: CTRG_00127

27. L-hydroxyproline reductase (NADP), EC 1.5.1.2
   2 H+ + NADPH + L-1-Pyrroline-3-hydroxy-5-carboxylate → NADP+ + trans-4-Hydroxy-L-proline  (cytoplasm)
   Genes: CTRG_00127

28. L-hydroxyproline dehydrogenase (NAD), mitochondrial, EC 1.5.1.12
   NAD+ + trans-4-Hydroxy-L-proline → 2 H+ + NADH + L-1-Pyrroline-3-hydroxy-5-carboxylate  (mitochondrion)
   Genes: CTRG_06088

29. L-1-pyrroline-3-hydroxy-5-carboxylate dehydrogenase, EC 1.5.1.12
   2 H2O + NAD+ + L-1-Pyrroline-3-hydroxy-5-carboxylate → H+ + NADH + L-erythro-4-Hydroxyglutamate  (mitochondrion)
   Genes: CTRG_06088

30. L-4-hydroxyglutamate semialdehyde dehydrogenase, mitochondrial, EC 1.5.1.12
   H2O + NAD+ + L-4-Hydroxyglutamate semialdehyde ⇌ 2 H+ + NADH + L-erythro-4-Hydroxyglutamate  (mitochondrion)
   Genes: CTRG_06088

31. L-1-Pyrroline-3-hydroxy-5-carboxylate spontaneous conversion to L-4-Hydroxyglutamate semialdehyde, mitochondrial
   H+ + H2O + L-1-Pyrroline-3-hydroxy-5-carboxylate ⇌ L-4-Hydroxyglutamate semialdehyde  (mitochondrion)

32. L-hydroxyproline dehydrogenase (NADP), mitochondrial, EC 1.5.1.12
   trans-4-Hydroxy-L-proline + NADP+ → 2 H+ + NADPH + L-1-Pyrroline-3-hydroxy-5-carboxylate  (mitochondrion)
   Genes: CTRG_06088

33. proline oxidase (NAD), mitochondrial, EC 1.5.99.8
   NAD+ + L-Proline → 2 H+ + NADH + 1-Pyrroline-5-carboxylate  (mitochondrion)
   Genes: CTRG_06001